# Metabolic pathways - Shewanella baltica OS223 (part 3 of 8)
KEGG pathway sbp01100
Organism: Shewanella baltica OS223 (Prokaryotes > Bacteria > other Gammaproteobacteria > Shewanella)
The steps and any description are KEGG's general ones. This genome's genes are matched to them by orthology.

Thiamine biosynthesis, prokaryotes, AIR (+ DXP/tyrosine) => TMP/TPP (module M00127, complete in this genome)
2) Adenylyl-[sulfur-carrier protein] <=> Thiocarboxy-[sulfur-carrier protein]. [Enzyme]-S-sulfanylcysteine + Adenylyl-[sulfur-carrier protein] + Reduced acceptor <=> AMP + Thiocarboxy-[sulfur-carrier protein] + [Enzyme]-cysteine + Acceptor (R07461, EC 2.8.1.4). Catalysed by tRNA uracil 4-sulfurtransferase: Sbal223_2998.
3) New starting compound: L-Tyrosine <=> Iminoglycine. L-Tyrosine + S-Adenosyl-L-methionine + Reduced acceptor <=> Iminoglycine + 4-Cresol + 5'-Deoxyadenosine + L-Methionine + Acceptor (R10246, EC 4.1.99.19). Catalysed by 2-iminoacetate synthase: Sbal223_2029.
4) 1-Deoxy-D-xylulose 5-phosphate + Iminoglycine + Thiocarboxy-[sulfur-carrier protein] <=> 2-[(2R,5Z)-2-Carboxy-4-methylthiazol-5(2H)-ylidene]ethyl phosphate. 1-Deoxy-D-xylulose 5-phosphate + Iminoglycine + Thiocarboxy-[sulfur-carrier protein] <=> 2-[(2R,5Z)-2-Carboxy-4-methylthiazol-5(2H)-ylidene]ethyl phosphate + Sulfur-carrier protein + 2 H2O (R10247, EC 2.8.1.10). Catalysed by thiazole synthase: Sbal223_2028.
5) 2-[(2R,5Z)-2-Carboxy-4-methylthiazol-5(2H)-ylidene]ethyl phosphate <=> 2-(2-Carboxy-4-methylthiazol-5-yl)ethyl phosphate. Reaction R09977. No gene is listed for this step.
6) New starting compound: Aminoimidazole ribotide <=> 4-Amino-2-methyl-5-(phosphooxymethyl)pyrimidine. Aminoimidazole ribotide + S-Adenosyl-L-methionine <=> 4-Amino-2-methyl-5-(phosphooxymethyl)pyrimidine + 5'-Deoxyadenosine + L-Methionine + Formate + CO (R03472, EC 4.1.99.17). Catalysed by phosphomethylpyrimidine synthase: Sbal223_2024.
7) 4-Amino-2-methyl-5-(phosphooxymethyl)pyrimidine <=> 4-Amino-5-hydroxymethyl-2-methylpyrimidine diphosphate. ATP + 4-Amino-2-methyl-5-(phosphooxymethyl)pyrimidine <=> ADP + 4-Amino-5-hydroxymethyl-2-methylpyrimidine diphosphate (R04509, EC 2.7.4.7). Catalysed by hydroxymethylpyrimidine kinase / phosphomethylpyrimidine kinase / thiamine-phosphate diphosphorylase: Sbal223_2025.
8) 4-Amino-5-hydroxymethyl-2-methylpyrimidine diphosphate + 2-(2-Carboxy-4-methylthiazol-5-yl)ethyl phosphate <=> Thiamin monophosphate. 4-Amino-5-hydroxymethyl-2-methylpyrimidine diphosphate + 2-(2-Carboxy-4-methylthiazol-5-yl)ethyl phosphate <=> Thiamin monophosphate + Diphosphate + CO2 (R10712, EC 2.5.1.3). Catalysed by hydroxymethylpyrimidine kinase / phosphomethylpyrimidine kinase / thiamine-phosphate diphosphorylase: Sbal223_2025.
9) Thiamin monophosphate <=> Thiamin diphosphate. ATP + Thiamin monophosphate <=> ADP + Thiamin diphosphate (R00617, EC 2.7.4.16). Catalysed by thiamine-monophosphate kinase: Sbal223_1216.

Deoxyribonucleotide biosynthesis, ADP/GDP/CDP/UDP => dATP/dGTP/dCTP/dUTP (module M00053, complete in this genome)
1) ADP <=> dADP. dADP + Thioredoxin disulfide + H2O <=> Thioredoxin + ADP (R02017, EC 1.17.4.1). Catalysed by ribonucleoside-diphosphate reductase alpha chain: Sbal223_2055; ribonucleoside-diphosphate reductase beta chain: Sbal223_2054.
2) dADP <=> dATP. ATP + dADP <=> ADP + dATP (R01137, EC 2.7.4.6). Catalysed by nucleoside-diphosphate kinase: Sbal223_1970.
3) New starting compound: GDP <=> dGDP. dGDP + Thioredoxin disulfide + H2O <=> GDP + Thioredoxin (R02019, EC 1.17.4.1). Catalysed by ribonucleoside-diphosphate reductase alpha chain: Sbal223_2055; ribonucleoside-diphosphate reductase beta chain: Sbal223_2054.
4) dGDP <=> dGTP. ATP + dGDP <=> ADP + dGTP (R01857, EC 2.7.4.6). Catalysed by nucleoside-diphosphate kinase: Sbal223_1970.
5) New starting compound: CDP <=> dCDP. dCDP + Thioredoxin disulfide + H2O <=> Thioredoxin + CDP (R02024, EC 1.17.4.1). Catalysed by ribonucleoside-diphosphate reductase alpha chain: Sbal223_2055; ribonucleoside-diphosphate reductase beta chain: Sbal223_2054.
6) dCDP <=> dCTP. ATP + dCDP <=> ADP + dCTP (R02326, EC 2.7.4.6). Catalysed by nucleoside-diphosphate kinase: Sbal223_1970.
7) New starting compound: UDP <=> dUDP. dUDP + Thioredoxin disulfide + H2O <=> Thioredoxin + UDP (R02018, EC 1.17.4.1). Catalysed by ribonucleoside-diphosphate reductase alpha chain: Sbal223_2055; ribonucleoside-diphosphate reductase beta chain: Sbal223_2054.
8) dUDP <=> dUTP. ATP + dUDP <=> ADP + dUTP (R02331, EC 2.7.4.6). Catalysed by nucleoside-diphosphate kinase: Sbal223_1970.

Gluconeogenesis, oxaloacetate => fructose-6P (module M00003, complete in this genome)
1) Oxaloacetate <=> Phosphoenolpyruvate. ATP + Oxaloacetate <=> ADP + Phosphoenolpyruvate + CO2 (R00341, EC 4.1.1.49). Catalysed by phosphoenolpyruvate carboxykinase (ATP): Sbal223_0148.
2) Phosphoenolpyruvate <=> 2-Phospho-D-glycerate. 2-Phospho-D-glycerate <=> Phosphoenolpyruvate + H2O (R00658, EC 4.2.1.11). Catalysed by enolase 1/2/3: Sbal223_1237.
3) 2-Phospho-D-glycerate <=> 3-Phospho-D-glycerate (R01518, EC 5.4.2.12). Catalysed by 2,3-bisphosphoglycerate-independent phosphoglycerate mutase: Sbal223_0047.
4) 3-Phospho-D-glycerate <=> 3-Phospho-D-glyceroyl phosphate. ATP + 3-Phospho-D-glycerate <=> ADP + 3-Phospho-D-glyceroyl phosphate (R01512, EC 2.7.2.3). Catalysed by phosphoglycerate kinase: Sbal223_3463.
5) 3-Phospho-D-glyceroyl phosphate <=> D-Glyceraldehyde 3-phosphate. D-Glyceraldehyde 3-phosphate + Orthophosphate + NAD+ <=> 3-Phospho-D-glyceroyl phosphate + NADH + H+ (R01061, EC 1.2.1.12). Catalysed by glyceraldehyde 3-phosphate dehydrogenase (phosphorylating): Sbal223_2229, Sbal223_2231.
6) D-Glyceraldehyde 3-phosphate <=> Glycerone phosphate (R01015, EC 5.3.1.1). Catalysed by triosephosphate isomerase (TIM): Sbal223_1124.
7) Glycerone phosphate + D-Glyceraldehyde 3-phosphate <=> D-Fructose 1,6-bisphosphate. D-Fructose 1,6-bisphosphate <=> Glycerone phosphate + D-Glyceraldehyde 3-phosphate (R01068, EC 4.1.2.13). Catalysed by fructose-bisphosphate aldolase, class II: Sbal223_3462.
8) D-Fructose 1,6-bisphosphate <=> D-Fructose 6-phosphate. D-Fructose 1,6-bisphosphate + H2O <=> D-Fructose 6-phosphate + Orthophosphate (R00762, EC 3.1.3.11). Catalysed by fructose-1,6-bisphosphatase I: Sbal223_3663.

Ubiquinone biosynthesis, O2-independent, prokaryotes, chorismate (+ polyprenyl-PP) => ubiquinol (module M00989, complete in this genome)
1) Chorismate <=> 4-Hydroxybenzoate. Reaction R01302 (Sbal223_0129), as in step 1 of module M00117.
2) 4-Hydroxybenzoate + all-trans-Polyprenyl diphosphate <=> 4-Hydroxy-3-polyprenylbenzoate. Reaction R05000 (Sbal223_3817), as in step 2 of module M00117.
3) 4-Hydroxy-3-polyprenylbenzoate <=> 2-Polyprenylphenol. Reaction R04985 (Sbal223_3803, Sbal223_3522), as in step 3 of module M00117.
4) 2-Polyprenylphenol <=> 2-Polyprenyl-6-hydroxyphenol. 2-Polyprenylphenol + Prephenate + Acceptor <=> 2-Polyprenyl-6-hydroxyphenol + Phenylpyruvate + CO2 + Reduced acceptor (R13439, EC 1.97.1.15). Catalysed by 2-(all-trans-polyprenyl)phenol 6-hydroxylase (prephenate) UbiU: Sbal223_1171; 2-(all-trans-polyprenyl)phenol 6-hydroxylase (prephenate) UbiV: Sbal223_1170.
5) 2-Polyprenyl-6-hydroxyphenol <=> 2-Polyprenyl-6-methoxyphenol. Reaction R08769 (Sbal223_2057), as in step 5 of module M00117.
6) 2-Polyprenyl-6-methoxyphenol <=> 2-Methoxy-6-all-trans-polyprenyl-1,4-benzoquinol. 2-Polyprenyl-6-methoxyphenol + Prephenate + Acceptor <=> 2-Methoxy-6-all-trans-polyprenyl-1,4-benzoquinol + Phenylpyruvate + CO2 + Reduced acceptor (R13440, EC 1.97.1.15). Catalysed by 2-(all-trans-polyprenyl)phenol 6-hydroxylase (prephenate) UbiU: Sbal223_1171; 2-(all-trans-polyprenyl)phenol 6-hydroxylase (prephenate) UbiV: Sbal223_1170.
7) 2-Methoxy-6-all-trans-polyprenyl-1,4-benzoquinol <=> 5-Methoxy-2-methyl-3-(all-trans-polyprenyl)benzene-1,4-diol. Reaction R09737 (Sbal223_0445), as in step 7 of module M00117.
8) 5-Methoxy-2-methyl-3-(all-trans-polyprenyl)benzene-1,4-diol <=> 3-Demethylubiquinol. 5-Methoxy-2-methyl-3-(all-trans-polyprenyl)benzene-1,4-diol + Prephenate + Acceptor <=> 3-Demethylubiquinol + Phenylpyruvate + CO2 + Reduced acceptor (R13441, EC 1.97.1.15). Catalysed by 2-(all-trans-polyprenyl)phenol 6-hydroxylase (prephenate) UbiU: Sbal223_1171; 2-(all-trans-polyprenyl)phenol 6-hydroxylase (prephenate) UbiV: Sbal223_1170.
9) 3-Demethylubiquinol <=> Ubiquinol. Reaction R12657 (Sbal223_2057), as in step 9 of module M00117.

Methylcitrate cycle (module M00982, complete in this genome)
1) Oxaloacetate + Propanoyl-CoA <=> 2-Methylcitrate. 2-Methylcitrate + CoA <=> Propanoyl-CoA + Oxaloacetate + H2O (R00931, EC 2.3.3.5). Catalysed by 2-methylcitrate synthase: Sbal223_3946.
2) 2-Methylcitrate <=> 2-Methyl-trans-aconitate. 2-Methylcitrate <=> 2-Methyl-trans-aconitate + H2O (R11263, EC 4.2.1.117). Catalysed by 2-methylcitrate dehydratase (2-methyl-trans-aconitate forming): Sbal223_3947.
3) 2-Methyl-trans-aconitate <=> (Z)-But-2-ene-1,2,3-tricarboxylate (R11264, EC 5.3.3.-). Catalysed by 2-methylaconitate isomerase: Sbal223_3948.
4) (Z)-But-2-ene-1,2,3-tricarboxylate <=> (2S,3R)-3-Hydroxybutane-1,2,3-tricarboxylate. (2S,3R)-3-Hydroxybutane-1,2,3-tricarboxylate <=> (Z)-But-2-ene-1,2,3-tricarboxylate + H2O (R04425, EC 4.2.1.99). Catalysed by aconitate hydratase 2 / 2-methylisocitrate dehydratase: Sbal223_3848.
5) (2S,3R)-3-Hydroxybutane-1,2,3-tricarboxylate <=> Succinate. (2S,3R)-3-Hydroxybutane-1,2,3-tricarboxylate <=> Pyruvate + Succinate (R00409, EC 4.1.3.30). Catalysed by isocitrate/methylisocitrate lyase: Sbal223_3042; methylisocitrate lyase: Sbal223_3945.
6) Succinate <=> Fumarate. Reaction R02164 (Sbal223_0637, Sbal223_3883, Sbal223_1834, Sbal223_1835, Sbal223_1832, Sbal223_1833, Sbal223_0636, Sbal223_3882, Sbal223_0638, Sbal223_3884, Sbal223_3885), as in step 8 of module M00009.
7) Fumarate <=> (S)-Malate. Reaction R01082 (Sbal223_2375, Sbal223_0542), as in step 9 of module M00009.
8) (S)-Malate <=> Oxaloacetate. Reaction R00342 (Sbal223_3627), as in step 10 of module M00009.

Shikimate pathway, phosphoenolpyruvate + erythrose-4P => chorismate (module M00022, complete in this genome)
1) Phosphoenolpyruvate + D-Erythrose 4-phosphate <=> 2-Dehydro-3-deoxy-D-arabino-heptonate 7-phosphate. Phosphoenolpyruvate + D-Erythrose 4-phosphate + H2O <=> 2-Dehydro-3-deoxy-D-arabino-heptonate 7-phosphate + Orthophosphate (R01826, EC 2.5.1.54). Catalysed by 3-deoxy-7-phosphoheptulonate synthase: Sbal223_1861, Sbal223_3099, Sbal223_3646.
2) 2-Dehydro-3-deoxy-D-arabino-heptonate 7-phosphate <=> 3-Dehydroquinate. 2-Dehydro-3-deoxy-D-arabino-heptonate 7-phosphate <=> 3-Dehydroquinate + Orthophosphate (R03083, EC 4.2.3.4). Catalysed by 3-dehydroquinate synthase: Sbal223_4002.
3) 3-Dehydroquinate <=> 3-Dehydroshikimate. 3-Dehydroquinate <=> 3-Dehydroshikimate + H2O (R03084, EC 4.2.1.10). Catalysed by 3-dehydroquinate dehydratase II: Sbal223_3798.
4) 3-Dehydroshikimate <=> Shikimate. Shikimate + NADP+ <=> 3-Dehydroshikimate + NADPH + H+ (R02413, EC 1.1.1.25). Catalysed by shikimate dehydrogenase: Sbal223_0039.
5) Shikimate <=> Shikimate 3-phosphate. ATP + Shikimate <=> ADP + Shikimate 3-phosphate (R02412, EC 2.7.1.71). Catalysed by shikimate kinase: Sbal223_4003.
6) Shikimate 3-phosphate <=> 5-O-(1-Carboxyvinyl)-3-phosphoshikimate. Phosphoenolpyruvate + Shikimate 3-phosphate <=> Orthophosphate + 5-O-(1-Carboxyvinyl)-3-phosphoshikimate (R03460, EC 2.5.1.19). Catalysed by 3-phosphoshikimate 1-carboxyvinyltransferase: Sbal223_2064.
7) 5-O-(1-Carboxyvinyl)-3-phosphoshikimate <=> Chorismate. 5-O-(1-Carboxyvinyl)-3-phosphoshikimate <=> Chorismate + Orthophosphate (R01714, EC 4.2.3.5). Catalysed by chorismate synthase: Sbal223_1607.

Pyridoxal phosphate biosynthesis, erythrose-4P => pyridoxal-P (module M00124, complete in this genome)
1) D-Erythrose 4-phosphate <=> 4-Phospho-D-erythronate. D-Erythrose 4-phosphate + NAD+ + H2O <=> 4-Phospho-D-erythronate + NADH + H+ (R01825, EC 1.2.1.72). Catalysed by D-erythrose 4-phosphate dehydrogenase: Sbal223_3464.
2) 4-Phospho-D-erythronate <=> 2-Oxo-3-hydroxy-4-phosphobutanoate. 4-Phospho-D-erythronate + NAD+ <=> 2-Oxo-3-hydroxy-4-phosphobutanoate + NADH + H+ (R04210, EC 1.1.1.290). Catalysed by erythronate-4-phosphate dehydrogenase: Sbal223_1614.
3) 2-Oxo-3-hydroxy-4-phosphobutanoate <=> O-Phospho-4-hydroxy-L-threonine. O-Phospho-4-hydroxy-L-threonine + 2-Oxoglutarate <=> 2-Oxo-3-hydroxy-4-phosphobutanoate + L-Glutamate (R05085, EC 2.6.1.52). Catalysed by phosphoserine aminotransferase: Sbal223_2059.
4) O-Phospho-4-hydroxy-L-threonine <=> 2-Amino-3-oxo-4-phosphonooxybutyrate. O-Phospho-4-hydroxy-L-threonine + NAD+ <=> 2-Amino-3-oxo-4-phosphonooxybutyrate + NADH + H+ (R05681, EC 1.1.1.262). Catalysed by 4-hydroxythreonine-4-phosphate dehydrogenase: Sbal223_3312.
5) 2-Amino-3-oxo-4-phosphonooxybutyrate <=> 3-Amino-2-oxopropyl phosphate. 2-Amino-3-oxo-4-phosphonooxybutyrate <=> 3-Amino-2-oxopropyl phosphate + CO2 (R07406, EC 1.1.1.262). Catalysed by 4-hydroxythreonine-4-phosphate dehydrogenase: Sbal223_3312.
6) 3-Amino-2-oxopropyl phosphate <=> Pyridoxine phosphate. 3-Amino-2-oxopropyl phosphate + 1-Deoxy-D-xylulose 5-phosphate <=> Pyridoxine phosphate + Orthophosphate + 2 H2O (R05838, EC 2.6.99.2). Catalysed by pyridoxine 5-phosphate synthase: Sbal223_3109.
7) Pyridoxine phosphate <=> Pyridoxal phosphate. Pyridoxine phosphate + Oxygen <=> Hydrogen peroxide + Pyridoxal phosphate (R00278, EC 1.4.3.5). Catalysed by pyridoxamine 5'-phosphate oxidase: Sbal223_2515.

UDP-MurNAc biosynthesis, Fru-6P => UDP-MurNAc (module M00995, complete in this genome)
1) D-Fructose 6-phosphate <=> D-Glucosamine 6-phosphate. L-Glutamine + D-Fructose 6-phosphate <=> L-Glutamate + D-Glucosamine 6-phosphate (R00768, EC 2.6.1.16). Catalysed by glutamine---fructose-6-phosphate transaminase (isomerizing): Sbal223_3210, Sbal223_4305.
2) D-Glucosamine 6-phosphate <=> alpha-D-Glucosamine 1-phosphate. alpha-D-Glucosamine 1-phosphate <=> D-Glucosamine 6-phosphate (R02060, EC 5.4.2.10). Catalysed by phosphoglucosamine mutase: Sbal223_1123, Sbal223_1487.
3) alpha-D-Glucosamine 1-phosphate <=> N-Acetyl-alpha-D-glucosamine 1-phosphate. Acetyl-CoA + alpha-D-Glucosamine 1-phosphate <=> CoA + N-Acetyl-alpha-D-glucosamine 1-phosphate (R05332, EC 2.3.1.157). Catalysed by bifunctional UDP-N-acetylglucosamine pyrophosphorylase / glucosamine-1-phosphate N-acetyltransferase: Sbal223_4308.
4) N-Acetyl-alpha-D-glucosamine 1-phosphate <=> UDP-N-acetyl-alpha-D-glucosamine. UTP + N-Acetyl-alpha-D-glucosamine 1-phosphate <=> Diphosphate + UDP-N-acetyl-alpha-D-glucosamine (R00416, EC 2.7.7.23). Catalysed by bifunctional UDP-N-acetylglucosamine pyrophosphorylase / glucosamine-1-phosphate N-acetyltransferase: Sbal223_4308.
5) UDP-N-acetyl-alpha-D-glucosamine <=> UDP-N-acetyl-3-(1-carboxyvinyl)-D-glucosamine. Phosphoenolpyruvate + UDP-N-acetyl-alpha-D-glucosamine <=> UDP-N-acetyl-3-(1-carboxyvinyl)-D-glucosamine + Orthophosphate (R00660, EC 2.5.1.7). Catalysed by UDP-N-acetylglucosamine 1-carboxyvinyltransferase: Sbal223_0719.
6) UDP-N-acetyl-3-(1-carboxyvinyl)-D-glucosamine <=> UDP-N-acetylmuramate. UDP-N-acetylmuramate + NAD+ <=> UDP-N-acetyl-3-(1-carboxyvinyl)-D-glucosamine + NADH + H+ (R03191, EC 1.3.1.98). Catalysed by UDP-N-acetylmuramate dehydrogenase: Sbal223_4073. Alternatively: UDP-N-acetylmuramate + NADP+ <=> UDP-N-acetyl-3-(1-carboxyvinyl)-D-glucosamine + NADPH + H+ (R03192, EC 1.3.1.98). Catalysed by UDP-N-acetylmuramate dehydrogenase: Sbal223_4073.

Tryptophan biosynthesis, chorismate => tryptophan (module M00023, complete in this genome)
1) Chorismate <=> Anthranilate. Chorismate + Ammonia <=> Anthranilate + Pyruvate + H2O (R00985, EC 4.1.3.27). Catalysed by anthranilate synthase component I: Sbal223_1664; anthranilate synthase component II: Sbal223_1663. Alternatively: Chorismate + L-Glutamine <=> Anthranilate + Pyruvate + L-Glutamate (R00986, EC 4.1.3.27). Catalysed by anthranilate synthase component I: Sbal223_1664; anthranilate synthase component II: Sbal223_1663.
2) Anthranilate <=> N-(5-Phospho-D-ribosyl)anthranilate. N-(5-Phospho-D-ribosyl)anthranilate + Diphosphate <=> Anthranilate + 5-Phospho-alpha-D-ribose 1-diphosphate (R01073, EC 2.4.2.18). Catalysed by anthranilate phosphoribosyltransferase: Sbal223_1662.
3) N-(5-Phospho-D-ribosyl)anthranilate <=> 1-(2-Carboxyphenylamino)-1-deoxy-D-ribulose 5-phosphate (R03509, EC 5.3.1.24). Catalysed by indole-3-glycerol phosphate synthase / phosphoribosylanthranilate isomerase: Sbal223_1661.
4) 1-(2-Carboxyphenylamino)-1-deoxy-D-ribulose 5-phosphate <=> Indoleglycerol phosphate. 1-(2-Carboxyphenylamino)-1-deoxy-D-ribulose 5-phosphate <=> Indoleglycerol phosphate + CO2 + H2O (R03508, EC 4.1.1.48). Catalysed by indole-3-glycerol phosphate synthase / phosphoribosylanthranilate isomerase: Sbal223_1661.
5) Indoleglycerol phosphate <=> L-Tryptophan. L-Serine + Indoleglycerol phosphate <=> L-Tryptophan + D-Glyceraldehyde 3-phosphate + H2O (R02722, EC 4.2.1.20). Catalysed by tryptophan synthase alpha chain: Sbal223_1659; tryptophan synthase beta chain: Sbal223_1660.

Glyoxylate cycle (module M00012, complete in this genome)
1) Acetyl-CoA + Oxaloacetate <=> Citrate. Reaction R00351 (Sbal223_1831, Sbal223_3946), as in step 1 of module M00009.
2) Citrate <=> cis-Aconitate. Reaction R01325 (Sbal223_3848), as in step 2 of module M00009.
3) cis-Aconitate <=> Isocitrate. Reaction R01900 (Sbal223_3848), as in step 2 of module M00009.
4) Isocitrate <=> Glyoxylate. Isocitrate <=> Succinate + Glyoxylate (R00479, EC 4.1.3.1). Catalysed by isocitrate/methylisocitrate lyase: Sbal223_3042.
5) Acetyl-CoA + Glyoxylate <=> (S)-Malate. (S)-Malate + CoA <=> Acetyl-CoA + H2O + Glyoxylate (R00472, EC 2.3.3.9). Catalysed by malate synthase: Sbal223_3043.
6) (S)-Malate <=> Oxaloacetate. Reaction R00342 (Sbal223_3627), as in step 10 of module M00009.

Pyrimidine deoxyribonucleotide biosynthesis, UDP => dTTP (module M00938, complete in this genome)
1) UDP <=> dUDP. Reaction R02018 (Sbal223_2055, Sbal223_2054), as in step 7 of module M00053.
2) dUDP <=> dUTP. Reaction R02331 (Sbal223_1970), as in step 8 of module M00053.
3) dUTP <=> dUMP. dUTP + H2O <=> dUMP + Diphosphate (R02100, EC 3.6.1.23). Catalysed by dUTP diphosphatase: Sbal223_0400.
4) dUMP <=> dTMP. dUMP + 5,10-Methylenetetrahydrofolate <=> Dihydrofolate + dTMP (R02101, EC 2.1.1.45). Catalysed by thymidylate synthase: Sbal223_3125.
5) dTMP <=> dTDP. ATP + dTMP <=> ADP + dTDP (R02094, EC 2.7.4.9). Catalysed by dTMP kinase: Sbal223_1892.
6) dTDP <=> dTTP. ATP + dTDP <=> ADP + dTTP (R02093, EC 2.7.4.6). Catalysed by nucleoside-diphosphate kinase: Sbal223_1970.

Guanine ribonucleotide biosynthesis, IMP => GDP,GTP (module M00050, complete in this genome)
1) IMP <=> Xanthosine 5'-phosphate. IMP + NAD+ + H2O <=> Xanthosine 5'-phosphate + NADH + H+ (R01130, EC 1.1.1.205). Catalysed by IMP dehydrogenase: Sbal223_1379.
2) Xanthosine 5'-phosphate <=> GMP. ATP + Xanthosine 5'-phosphate + Ammonia <=> AMP + Diphosphate + GMP (R01230, EC 6.3.5.2). Catalysed by GMP synthase (glutamine-hydrolysing): Sbal223_1380, Sbal223_3411. Alternatively: ATP + Xanthosine 5'-phosphate + L-Glutamine + H2O <=> AMP + Diphosphate + GMP + L-Glutamate (R01231, EC 6.3.5.2). Catalysed by GMP synthase (glutamine-hydrolysing): Sbal223_1380, Sbal223_3411.
3) GMP <=> GDP. ATP + GMP <=> ADP + GDP (R00332, EC 2.7.4.8). Catalysed by guanylate kinase: Sbal223_0363.
4) GDP <=> GTP. ATP + GDP <=> ADP + GTP (R00330, EC 2.7.4.6). Catalysed by nucleoside-diphosphate kinase: Sbal223_1970.

Pyrimidine ribonucleotide biosynthesis, UMP => UDP/UTP,CDP/CTP (module M00052, complete in this genome)
1) UMP <=> UDP. ATP + UMP <=> ADP + UDP (R00158, EC 2.7.4.22). Catalysed by uridylate kinase: Sbal223_2900.
2) UDP <=> UTP. ATP + UDP <=> ADP + UTP (R00156, EC 2.7.4.6). Catalysed by nucleoside-diphosphate kinase: Sbal223_1970.
3) UTP <=> CTP. ATP + UTP + Ammonia <=> ADP + Orthophosphate + CTP (R00571, EC 6.3.4.2). Catalysed by CTP synthase: Sbal223_1236. Alternatively: ATP + UTP + L-Glutamine + H2O <=> ADP + Orthophosphate + CTP + L-Glutamate (R00573, EC 6.3.4.2). Catalysed by CTP synthase: Sbal223_1236.
4) CTP <=> CDP. ATP + CDP <=> ADP + CTP (R00570, EC 2.7.4.6). Catalysed by nucleoside-diphosphate kinase: Sbal223_1970.

Tyrosine degradation, tyrosine => homogentisate (module M00044, complete in this genome)
1) L-Tyrosine <=> 3-(4-Hydroxyphenyl)pyruvate. L-Tyrosine + 2-Oxoglutarate <=> 3-(4-Hydroxyphenyl)pyruvate + L-Glutamate (R00734, EC 2.6.1.1, 2.6.1.57, 2.6.1.9). Catalysed by aspartate aminotransferase: Sbal223_2063; histidinol-phosphate aminotransferase: Sbal223_1931; aromatic-amino-acid transaminase: Sbal223_2228.
2) 3-(4-Hydroxyphenyl)pyruvate <=> Homogentisate. 3-(4-Hydroxyphenyl)pyruvate + Oxygen <=> Homogentisate + CO2 (R02521, EC 1.13.11.27). Catalysed by 4-hydroxyphenylpyruvate dioxygenase: Sbal223_1731.
3) Homogentisate <=> 4-Maleylacetoacetate. Homogentisate + Oxygen <=> 4-Maleylacetoacetate (R02519, EC 1.13.11.5). Catalysed by homogentisate 1,2-dioxygenase: Sbal223_1732.
4) 4-Maleylacetoacetate <=> 4-Fumarylacetoacetate (R03181, EC 5.2.1.2). Catalysed by maleylacetoacetate isomerase: Sbal223_2864.
5) 4-Fumarylacetoacetate <=> Acetoacetate + Fumarate. Acetoacetate + Fumarate <=> 4-Fumarylacetoacetate + H2O (R01364, EC 3.7.1.2). Catalysed by fumarylacetoacetate (FAA) hydrolase: Sbal223_2865.

NAD biosynthesis, aspartate => quinolinate => NAD (module M00115, complete in this genome)
1) L-Aspartate <=> Iminoaspartate. L-Aspartate + Oxygen <=> Iminoaspartate + Hydrogen peroxide (R00481, EC 1.4.3.16). Catalysed by L-aspartate oxidase: Sbal223_3119.
2) Iminoaspartate <=> Quinolinate. Quinolinate + 2 H2O + Orthophosphate <=> Iminoaspartate + Glycerone phosphate (R04292, EC 2.5.1.72). Catalysed by quinolinate synthase: Sbal223_2232.
3) Quinolinate <=> Nicotinate D-ribonucleotide. Nicotinate D-ribonucleotide + Diphosphate + CO2 <=> Quinolinate + 5-Phospho-alpha-D-ribose 1-diphosphate (R03348, EC 2.4.2.19). Catalysed by nicotinate-nucleotide pyrophosphorylase (carboxylating): Sbal223_3860.
4) Nicotinate D-ribonucleotide <=> Deamino-NAD+. ATP + Nicotinate D-ribonucleotide <=> Diphosphate + Deamino-NAD+ (R03005, EC 2.7.7.18). Catalysed by nicotinate-nucleotide adenylyltransferase: Sbal223_1095.
5) Deamino-NAD+ <=> NAD+. ATP + Deamino-NAD+ + Ammonia <=> AMP + Diphosphate + NAD+ (R00189, EC 6.3.1.5). Catalysed by NAD+ synthase: Sbal223_1803.

Coenzyme A biosynthesis, pantothenate => CoA (module M00120, complete in this genome)
1) Pantothenate <=> D-4'-Phosphopantothenate. ATP + Pantothenate <=> ADP + D-4'-Phosphopantothenate (R03018, EC 2.7.1.33). Catalysed by type I pantothenate kinase: Sbal223_4071.
2) D-4'-Phosphopantothenate <=> (R)-4'-Phosphopantothenoyl-L-cysteine. CTP + D-4'-Phosphopantothenate + L-Cysteine <=> CMP + Diphosphate + (R)-4'-Phosphopantothenoyl-L-cysteine (R04231, EC 6.3.2.5). Catalysed by phosphopantothenoylcysteine decarboxylase / phosphopantothenate---cysteine ligase: Sbal223_0401.
3) (R)-4'-Phosphopantothenoyl-L-cysteine <=> Pantetheine 4'-phosphate. (R)-4'-Phosphopantothenoyl-L-cysteine <=> Pantetheine 4'-phosphate + CO2 (R03269, EC 4.1.1.36). Catalysed by phosphopantothenoylcysteine decarboxylase / phosphopantothenate---cysteine ligase: Sbal223_0401.
4) Pantetheine 4'-phosphate <=> Dephospho-CoA. ATP + Pantetheine 4'-phosphate <=> Diphosphate + Dephospho-CoA (R03035, EC 2.7.7.3). Catalysed by pantetheine-phosphate adenylyltransferase: Sbal223_4276.
5) Dephospho-CoA <=> CoA. ATP + Dephospho-CoA <=> ADP + CoA (R00130, EC 2.7.1.24). Catalysed by dephospho-CoA kinase: Sbal223_3870.

Biotin biosynthesis, pimeloyl-ACP/CoA => biotin (module M00123, complete in this genome)
1) Pimeloyl-[acyl-carrier protein] <=> 8-Amino-7-oxononanoate. Pimeloyl-[acyl-carrier protein] + L-Alanine <=> 8-Amino-7-oxononanoate + Acyl-carrier protein + CO2 (R10124, EC 2.3.1.47). Catalysed by 8-amino-7-oxononanoate synthase: Sbal223_2526.
2) New starting compound: Pimeloyl-CoA <=> 8-Amino-7-oxononanoate. Pimeloyl-CoA + L-Alanine <=> 8-Amino-7-oxononanoate + CoA + CO2 (R03210, EC 2.3.1.47). Catalysed by 8-amino-7-oxononanoate synthase: Sbal223_2526.
3) 8-Amino-7-oxononanoate <=> 7,8-Diaminononanoate. S-Adenosyl-L-methionine + 8-Amino-7-oxononanoate <=> S-Adenosyl-4-methylthio-2-oxobutanoate + 7,8-Diaminononanoate (R03231, EC 2.6.1.62). Catalysed by adenosylmethionine---8-amino-7-oxononanoate aminotransferase: Sbal223_2528.
4) 7,8-Diaminononanoate <=> Dethiobiotin. ATP + 7,8-Diaminononanoate + CO2 <=> ADP + Orthophosphate + Dethiobiotin (R03182, EC 6.3.3.3). Catalysed by dethiobiotin synthetase: Sbal223_2524.
5) Dethiobiotin <=> Biotin. Dethiobiotin + Sulfur donor + 2 S-Adenosyl-L-methionine + 2 e- + 2 H+ <=> Biotin + 2 L-Methionine + 2 5'-Deoxyadenosine (R01078, EC 2.8.1.6). Catalysed by biotin synthase: Sbal223_2527.

Molybdenum cofactor biosynthesis, GTP => molybdenum cofactor (module M00880, complete in this genome)
1) GTP <=> (8S)-3',8-Cyclo-7,8-dihydroguanosine 5'-triphosphate. GTP + S-Adenosyl-L-methionine + Reduced acceptor <=> (8S)-3',8-Cyclo-7,8-dihydroguanosine 5'-triphosphate + 5'-Deoxyadenosine + L-Methionine + Acceptor (R09394, EC 4.1.99.22). Catalysed by GTP 3',8-cyclase: Sbal223_0281, Sbal223_4267.
2) (8S)-3',8-Cyclo-7,8-dihydroguanosine 5'-triphosphate <=> Precursor Z. (8S)-3',8-Cyclo-7,8-dihydroguanosine 5'-triphosphate + H2O <=> Precursor Z + Diphosphate (R11372, EC 4.6.1.17). Catalysed by cyclic pyranopterin monophosphate synthase: Sbal223_0282.
3) Precursor Z <=> Molybdopterin. Precursor Z + 2 Thiocarboxy-[sulfur-carrier protein] <=> Molybdopterin + 2 Sulfur-carrier protein (R09395, EC 2.8.1.12). Catalysed by molybdopterin synthase catalytic subunit: Sbal223_0284.
4) Molybdopterin <=> Adenylated molybdopterin. ATP + Molybdopterin <=> Diphosphate + Adenylated molybdopterin (R09726, EC 2.7.7.75). Catalysed by molybdopterin adenylyltransferase: Sbal223_0069.
5) Adenylated molybdopterin <=> Molybdoenzyme molybdenum cofactor. Adenylated molybdopterin + Molybdate <=> Molybdoenzyme molybdenum cofactor + AMP + H2O (R09735, EC 2.10.1.1). Catalysed by molybdopterin molybdotransferase: Sbal223_0135, Sbal223_4266.

Adenine ribonucleotide biosynthesis, IMP => ADP,ATP (module M00049, complete in this genome)
1) IMP <=> N6-(1,2-Dicarboxyethyl)-AMP. GTP + IMP + L-Aspartate <=> GDP + Orthophosphate + N6-(1,2-Dicarboxyethyl)-AMP (R01135, EC 6.3.4.4). Catalysed by adenylosuccinate synthase: Sbal223_0726, Sbal223_1180.
2) N6-(1,2-Dicarboxyethyl)-AMP <=> AMP. N6-(1,2-Dicarboxyethyl)-AMP <=> Fumarate + AMP (R01083, EC 4.3.2.2). Catalysed by adenylosuccinate lyase: Sbal223_1871.
3) AMP <=> ADP. ATP + AMP <=> 2 ADP (R00127, EC 2.7.4.3). Catalysed by adenylate kinase: Sbal223_1800.
4) ADP <=> ATP. ATP + NDP <=> ADP + Nucleoside triphosphate (R00331, EC 2.7.4.6). Catalysed by nucleoside-diphosphate kinase: Sbal223_1970.

CMP-KDO biosynthesis, ribulose-5P => CMP-KDO (module M00063, complete in this genome)
1) D-Ribulose 5-phosphate <=> D-Arabinose 5-phosphate. D-Arabinose 5-phosphate <=> D-Ribulose 5-phosphate (R01530, EC 5.3.1.13). Catalysed by arabinose-5-phosphate isomerase: Sbal223_0712.
2) D-Arabinose 5-phosphate <=> 3-Deoxy-D-manno-octulosonate 8-phosphate. 3-Deoxy-D-manno-octulosonate 8-phosphate + Orthophosphate <=> Phosphoenolpyruvate + D-Arabinose 5-phosphate + H2O (R03254, EC 2.5.1.55). Catalysed by 2-dehydro-3-deoxyphosphooctonate aldolase (KDO 8-P synthase): Sbal223_3540.
3) 3-Deoxy-D-manno-octulosonate 8-phosphate <=> 3-Deoxy-D-manno-octulosonate. 3-Deoxy-D-manno-octulosonate 8-phosphate + H2O <=> 3-Deoxy-D-manno-octulosonate + Orthophosphate (R03350, EC 3.1.3.45). Catalysed by 3-deoxy-D-manno-octulosonate 8-phosphate phosphatase (KDO 8-P phosphatase): Sbal223_0711.
4) 3-Deoxy-D-manno-octulosonate <=> CMP-3-deoxy-D-manno-octulosonate. CTP + 3-Deoxy-D-manno-octulosonate <=> Diphosphate + CMP-3-deoxy-D-manno-octulosonate (R03351, EC 2.7.7.38). Catalysed by 3-deoxy-manno-octulosonate cytidylyltransferase (CMP-KDO synthetase): Sbal223_1984.

C1-unit interconversion, prokaryotes (module M00140, complete in this genome)
1) Tetrahydrofolate <=> 5,10-Methylenetetrahydrofolate. 5,10-Methylenetetrahydrofolate + Glycine + H2O <=> Tetrahydrofolate + L-Serine (R00945, EC 2.1.2.1). Catalysed by glycine hydroxymethyltransferase: Sbal223_1209.
2) 5,10-Methylenetetrahydrofolate <=> 5,10-Methenyltetrahydrofolate. 5,10-Methylenetetrahydrofolate + NADP+ <=> 5,10-Methenyltetrahydrofolate + NADPH (R01220, EC 1.5.1.5). Catalysed by methylenetetrahydrofolate dehydrogenase (NADP+) / methenyltetrahydrofolate cyclohydrolase: Sbal223_2752.
3) 5,10-Methenyltetrahydrofolate <=> 10-Formyltetrahydrofolate. 5,10-Methenyltetrahydrofolate + H2O <=> 10-Formyltetrahydrofolate + H+ (R01655, EC 3.5.4.9). Catalysed by methylenetetrahydrofolate dehydrogenase (NADP+) / methenyltetrahydrofolate cyclohydrolase: Sbal223_2752.
4) 10-Formyltetrahydrofolate <=> Tetrahydrofolate. Tetrahydrofolate + Formate + ATP <=> ADP + Orthophosphate + 10-Formyltetrahydrofolate (R00943, EC 6.3.4.3). Catalysed by formate--tetrahydrofolate ligase: Sbal223_3748.

Histidine degradation, histidine => N-formiminoglutamate => glutamate (module M00045, complete in this genome)
1) L-Histidine <=> Urocanate. L-Histidine <=> Urocanate + Ammonia (R01168, EC 4.3.1.3). Catalysed by histidine ammonia-lyase: Sbal223_0103, Sbal223_0344.
2) Urocanate <=> 4-Imidazolone-5-propanoate. 4-Imidazolone-5-propanoate <=> Urocanate + H2O (R02914, EC 4.2.1.49). Catalysed by urocanate hydratase: Sbal223_0102.
3) 4-Imidazolone-5-propanoate <=> N-Formimino-L-glutamate. 4-Imidazolone-5-propanoate + H2O <=> N-Formimino-L-glutamate (R02288, EC 3.5.2.7). Catalysed by imidazolonepropionase: Sbal223_0099.
4) N-Formimino-L-glutamate <=> N-Formyl-L-glutamate. Reaction R02286. No gene is listed for this step.
5) N-Formyl-L-glutamate <=> L-Glutamate. Reaction R00525. No gene is listed for this step.
Alternative to steps 4-5: N-Formimino-L-glutamate <=> L-Glutamate. N-Formimino-L-glutamate + H2O <=> L-Glutamate + Formamide (R02285, EC 3.5.3.8). Catalysed by formiminoglutamase: Sbal223_0446.

Entner-Doudoroff pathway, glucose-6P => glyceraldehyde-3P + pyruvate (module M00008, complete in this genome)
1) beta-D-Glucose 6-phosphate <=> D-Glucono-1,5-lactone 6-phosphate. Reaction R02736 (Sbal223_2254), as in step 1 of module M00004.
2) D-Glucono-1,5-lactone 6-phosphate <=> 6-Phospho-D-gluconate. Reaction R02035 (Sbal223_2253), as in step 2 of module M00004.
3) 6-Phospho-D-gluconate <=> 2-Dehydro-3-deoxy-6-phospho-D-gluconate. 6-Phospho-D-gluconate <=> 2-Dehydro-3-deoxy-6-phospho-D-gluconate + H2O (R02036, EC 4.2.1.12). Catalysed by phosphogluconate dehydratase: Sbal223_2252.
4) 2-Dehydro-3-deoxy-6-phospho-D-gluconate <=> D-Glyceraldehyde 3-phosphate + Pyruvate (R05605, EC 4.1.2.14). Catalysed by 2-dehydro-3-deoxyphosphogluconate aldolase / (4S)-4-hydroxy-2-oxoglutarate aldolase: Sbal223_2251.

Assimilatory sulfate reduction, sulfate => H2S (module M00176, complete in this genome)
1) Sulfate <=> Adenylyl sulfate. ATP + Sulfate <=> Diphosphate + Adenylyl sulfate (R00529, EC 2.7.7.4). Catalysed by sulfate adenylyltransferase subunit 1: Sbal223_0955; sulfate adenylyltransferase subunit 2: Sbal223_0954.
2) Adenylyl sulfate <=> 3'-Phosphoadenylyl sulfate. ATP + Adenylyl sulfate <=> ADP + 3'-Phosphoadenylyl sulfate (R00509, EC 2.7.1.25). Catalysed by adenylylsulfate kinase: Sbal223_0957.
3) 3'-Phosphoadenylyl sulfate <=> Sulfite. Thioredoxin + 3'-Phosphoadenylyl sulfate <=> Thioredoxin disulfide + Sulfite + Adenosine 3',5'-bisphosphate (R02021, EC 1.8.4.8). Catalysed by phosphoadenosine phosphosulfate reductase: Sbal223_0946.
4) Sulfite <=> Hydrogen sulfide. Hydrogen sulfide + 3 NADP+ + 3 H2O <=> Sulfite + 3 NADPH + 3 H+ (R00858, EC 1.8.1.2). Catalysed by sulfite reductase (NADPH) flavoprotein alpha-component: Sbal223_0944; sulfite reductase (NADPH) hemoprotein beta-component: Sbal223_0945.

Glycine cleavage system (module M00621, complete in this genome)
1) Glycine + Lipoylprotein <=> [Protein]-S8-aminomethyldihydrolipoyllysine + CO2 (R03425, EC 1.4.4.2). Catalysed by glycine cleavage system P protein (glycine dehydrogenase): Sbal223_3617.
